Pathway: beta-Alanine metabolism - Pseudomonas chlororaphis PCL1606
KEGG pathway pcz00410
Organism: Pseudomonas chlororaphis PCL1606 (Prokaryotes > Bacteria > other Gammaproteobacteria > Pseudomonas)
Projected from a reference pathway through KEGG orthologs, so not all of it need apply to this organism.
Only part of this genome's gene assignments is listed here.
Class: Metabolism > Metabolism of other amino acids

Pyrimidine degradation, uracil => beta-alanine, thymine => 3-aminoisobutanoate (module M00046, complete in this genome):
(1) Uracil <=> 5,6-Dihydrouracil. 5,6-Dihydrouracil + NAD+ <=> Uracil + NADH + H+ (R00977, EC 1.3.1.1). Catalysed by dihydropyrimidine dehydrogenase (NAD+) subunit PreT: PCL1606_36620; dihydropyrimidine dehydrogenase (NAD+) subunit PreA: PCL1606_36630.
(2) 5,6-Dihydrouracil <=> 3-Ureidopropionate. 5,6-Dihydrouracil + H2O <=> 3-Ureidopropionate (R02269, EC 3.5.2.2). Catalysed by dihydropyrimidinase: PCL1606_36610.
(3) 3-Ureidopropionate <=> beta-Alanine. 3-Ureidopropionate + H2O <=> beta-Alanine + CO2 + Ammonia (R00905, EC 3.5.1.6). Catalysed by beta-ureidopropionase / N-carbamoyl-L-amino-acid hydrolase: PCL1606_20280, PCL1606_22180, PCL1606_30290, PCL1606_36590.
(4) New starting compound: Thymine => (R)-5,6-Dihydrothymine. (R)-5,6-Dihydrothymine + NAD+ <=> Thymine + NADH + H+ (R11026, EC 1.3.1.1). Catalysed by dihydropyrimidine dehydrogenase (NAD+) subunit PreT: PCL1606_36620; dihydropyrimidine dehydrogenase (NAD+) subunit PreA: PCL1606_36630.
(5) (R)-5,6-Dihydrothymine => (R)-3-Ureidoisobutyrate. (R)-5,6-Dihydrothymine + H2O <=> (R)-3-Ureidoisobutyrate (R03055, EC 3.5.2.2). Catalysed by dihydropyrimidinase: PCL1606_36610.
(6) (R)-3-Ureidoisobutyrate => (R)-3-Amino-2-methylpropanoate. (R)-3-Ureidoisobutyrate + H2O <=> (R)-3-Amino-2-methylpropanoate + CO2 + Ammonia (R04666, EC 3.5.1.6). Catalysed by beta-ureidopropionase / N-carbamoyl-L-amino-acid hydrolase: PCL1606_20280, PCL1606_22180, PCL1606_30290, PCL1606_36590.

Further reactions:
- Propanoyl-CoA <=> Propenoyl-CoA. Electron-transferring flavoprotein + Propanoyl-CoA <=> Reduced electron-transferring flavoprotein + Propenoyl-CoA (R04432, EC 1.3.8.1). Catalysed by butyryl-CoA dehydrogenase: PCL1606_30910.
- Propenoyl-CoA <=> 3-Hydroxypropionyl-CoA. 3-Hydroxypropionyl-CoA <=> Propenoyl-CoA + H2O (R03045, EC 4.2.1.17). Catalysed by enoyl-CoA hydratase: PCL1606_30900, PCL1606_31540, PCL1606_57070; 3-hydroxyacyl-CoA dehydrogenase / enoyl-CoA hydratase / 3-hydroxybutyryl-CoA epimerase: PCL1606_41990; 3-hydroxyacyl-CoA dehydrogenase / enoyl-CoA hydratase / 3-hydroxybutyryl-CoA epimerase / enoyl-CoA isomerase: PCL1606_40950.
- 3-Oxopropanoate => Acetyl-CoA. 3-Oxopropanoate + CoA + NAD+ <=> Acetyl-CoA + CO2 + NADH + H+ (R00705, EC 1.2.1.18, 1.2.1.27). Catalysed by malonate-semialdehyde dehydrogenase (acetylating) / methylmalonate-semialdehyde dehydrogenase: PCL1606_36190, PCL1606_53430, PCL1606_53570.
- 3-Oxopropanoate => Acetyl-CoA. 3-Oxopropanoate + CoA + NADP+ <=> Acetyl-CoA + CO2 + NADPH + H+ (R00706, EC 1.2.1.18). Catalysed by malonate-semialdehyde dehydrogenase (acetylating) / methylmalonate-semialdehyde dehydrogenase: PCL1606_36190, PCL1606_53430, PCL1606_53570.
- 3-Oxopropanoate <=> beta-Alanine. L-Alanine + 3-Oxopropanoate <=> Pyruvate + beta-Alanine (R00907, EC 2.6.1.18). Catalysed by beta-alanine--pyruvate transaminase: PCL1606_53580.
- beta-Alanine <=> 3-Oxopropanoate. beta-Alanine + 2-Oxoglutarate <=> 3-Oxopropanoate + L-Glutamate (R00908, EC 2.6.1.19). Catalysed by 4-aminobutyrate aminotransferase / (S)-3-amino-2-methylpropionate transaminase / 5-aminovalerate transaminase: PCL1606_13660.
- beta-Alanine => Pantothenate. ATP + (R)-Pantoate + beta-Alanine <=> AMP + Diphosphate + Pantothenate (R02473, EC 6.3.2.1). Catalysed by pantoate--beta-alanine ligase: PCL1606_09900.
- 3-Aminopropanal => beta-Alanine. 3-Aminopropanal + NAD+ + H2O <=> beta-Alanine + NADH + H+ (R00904, EC 1.2.1.3). Catalysed by aldehyde dehydrogenase (NAD+): PCL1606_34590, PCL1606_35160.
- 4-Aminobutyraldehyde => 4-Aminobutanoate. 4-Aminobutyraldehyde + NAD+ + H2O <=> 4-Aminobutanoate + NADH + H+ (R02549, EC 1.2.1.19, 1.2.1.3). Catalysed by aldehyde dehydrogenase (NAD+): PCL1606_34590, PCL1606_35160; aminobutyraldehyde dehydrogenase: PCL1606_49760, PCL1606_49810.

Modules complete in this genome:
- Pyrimidine degradation, uracil => beta-alanine, thymine => 3-aminoisobutanoate (M00046)
